De Novo Triacylglycerol Biosynthesis TG(18:1(9Z)/14:1(9Z)/20:4(5Z,8Z,11Z,14Z)) (SMP0022253, PW023128)

Organism: Homo sapiens
Category: Metabolite Pathway / Metabolic

Steps
1. NADH + Dihydroxyacetone phosphate + Hydrogen Ion => NAD + Glycerol 3-phosphate; catalyst: Glycerol-3-phosphate dehydrogenase [NAD(+)], cytoplasmic (GPD1)
2. Oleoyl-CoA + Glycerol 3-phosphate => Coenzyme A + LPA(18:1(9Z)/0:0); catalyst: Glycerol-3-phosphate acyltransferase 1, mitochondrial (GPAM)
3. LPA(18:1(9Z)/0:0) + Myristoleoyl-CoA => Coenzyme A + PA(18:1(9Z)/14:1(9Z)); catalyst: 1-acyl-sn-glycerol-3-phosphate acyltransferase alpha (AGPAT1)
4. PA(18:1(9Z)/14:1(9Z)) + Water => DG(18:1(9Z)/14:1(9Z)/0:0) + Phosphate; catalyst: Phosphatidate phosphatase LPIN1 (LPIN1)
5. DG(18:1(9Z)/14:1(9Z)/0:0) + Arachidonyl-CoA => Coenzyme A + TG(18:1(9Z)/14:1(9Z)/20:4(5Z,8Z,11Z,14Z)); catalyst: Diacylglycerol O-acyltransferase 1 (DGAT1)

Linked pathways
Glycolysis via Dihydroxyacetone phosphate

Proteins
Glycerol-3-phosphate acyltransferase 1, mitochondrial (GPAM, Q9HCL2); Glycerol-3-phosphate dehydrogenase [NAD(+)], cytoplasmic (GPD1, P21695); 1-acyl-sn-glycerol-3-phosphate acyltransferase alpha (AGPAT1, Q99943); Diacylglycerol O-acyltransferase 1 (DGAT1, O75907); Phosphatidate phosphatase LPIN1 (LPIN1, Q14693)

Metabolites
Arachidonyl-CoA; Coenzyme A; DG(18:1(9Z)/14:1(9Z)/0:0); Dihydroxyacetone phosphate; Glycerol 3-phosphate; Hydrogen Ion; LPA(18:1(9Z)/0:0); Myristoleoyl-CoA; NAD; NADH; Oleoyl-CoA; PA(18:1(9Z)/14:1(9Z)); Phosphate; TG(18:1(9Z)/14:1(9Z)/20:4(5Z,8Z,11Z,14Z)); Water

Summary
A triglyceride (TG, triacylglycerol, TAG, or triacylglyceride) is an ester derived from glycerol and three fatty acids. Triglycerides are the main constituents of body fat in humans and other animals, as well as vegetable fat. They are also present in the blood to enable the bidirectional transference of adipose fat and blood glucose from the liver, and are a major component of human skin oils. (Wikipedia) De novo biosynthesis of triglycerides is also known as the phosphatidic acid pathway, and it is mainly associated with the liver and adipose tissue. All membrane-localized enzymes are coloured dark green in the image. First, dihydroxyacetone phosphate (or glycerone phosphate) from glycolysis is used by the cytosolic enzyme glycerol-3-phosphate dehydrogenase [NAD(+)] to synthesize sn-glycerol 3-phosphate. Second, the mitochondrial outer membrane enzyme glycerol-3-phosphate acyltransferase esterifies an acyl-group to the sn-1 position of sn-glycerol 3-phosphate to form 1-acyl-sn-glycerol 3-phosphate (lysophosphatidic acid or LPA). The next three steps are localized to the endoplasmic reticulum membrane. The enzyme 1-acyl-sn-glycerol-3-phosphate acyltransferase converts LPA into phosphatidic acid (1,2-diacyl-sn-glycerol 3-phosphate) by esterifying an acyl-group to the sn-2 position of the glycerol backbone. Next, magnesium-dependent phosphatidate phosphatase catalyzes the conversion of phosphatidic acid into diacylglycerol. Last, the enzyme diacylglycerol O-acyltransferase synthesizes triacylglycerol from diacylglycerol and a fatty acyl-CoA.

References
PMID 18238778, PMID 21873652, PMID 16214399, PMID 8944226, PMID 24549054, PMID 7772607, PMID 14702039, PMID 17974005